Path2Models BMID000000140510: Porphyrin and chlorophyll metabolism
Organism: Sulfobacillus acidophilus (strain TPY)
45 reactions and 56 genes.
The model assigns no subsystems; reactions are grouped by the KEGG pathway of their KEGG reaction, so a group may be only a fragment of its pathway. Arrows are two-way because the pipeline did not curate directions.

- H2O + heme b + Farnesyl diphosphate ⇌ diphosphate(3-) + ferroheme o in the intracellular. protoheme IX farnesyltransferase (EC 2.5.1.-), encoded by TPY_3005 or TPY_3228 or MetaCyc_GH78_3003_MONOMER or MetaCyc_GH78_3222_MONOMER. KEGG R07411.
- ferroheme o ⇌ heme a in the intracellular. R07412, encoded by TPY_3081. KEGG R07412.
- ATP + L-glutamate + tRNA(Glu) ⇌ diphosphate(3-) + AMP + L-glutamyl-tRNA(Glu) in the intracellular. L-glutamate:tRNA(Glu) ligase (AMP-forming) (EC 6.1.1.17, 6.1.1.24), encoded by TPY_0133 or MetaCyc_GH78_137_MONOMER. KEGG R05578.
- H(+) + NADPH + L-glutamyl-tRNA(Glu) ⇌ (S)-4-amino-5-oxopentanoic acid zwitterion + NADP(+) + tRNA(Glu) in the intracellular. L-glutamate-semialdehyde: NADP+ oxidoreductase(L-glutamyl-tRNA(Glu)-forming) (EC 1.2.1.70), encoded by TPY_3581. KEGG R04109.
- 5-aminolevulinate ⇌ (S)-4-amino-5-oxopentanoic acid zwitterion in the intracellular. (S)-4-Amino-5-oxopentanoate 4,5-aminomutase (EC 5.4.3.8), encoded by TPY_0202 or TPY_1478 or TPY_2991 or MetaCyc_GH78_204_MONOMER or MetaCyc_GH78_1476_MONOMER. KEGG R02272.
- H(+) + cobalt-precorrin-6A + NADPH ⇌ NADP(+) + cobalt-dihydro-precorrin 6 in the intracellular. R05812 (EC 1.3.1.54), encoded by TPY_1367. KEGG R05812.
- H(+) + H(+) + precorrin-6A + NADPH ⇌ NADP(+) + precorrin-6B in the intracellular. precorrin-6Y:NADP+ oxidoreductase (EC 1.3.1.54), encoded by TPY_1367. KEGG R05150.
- 2 H(+) + CO(2) + precorrin-8X(7-) + 2 S-adenosyl-L-homocysteine ⇌ 2 S-adenosyl-L-methionine + precorrin-6B in the intracellular. S-Adenosyl-L-methionine:1-precorrin-6Y C5,15-methyltransferase (C-12-decarboxylating) (EC 2.1.1.132), encoded by TPY_1370. KEGG R05149.
- 2 CO(2) + 2 5'-deoxyadenosine + protoporphyrinogen(2-) + 2 L-methionine zwitterion ⇌ 2 S-adenosyl-L-methionine + coproporphyrinogen III(4-) in the intracellular. coproporphyrinogen-III:S-adenosyl-L-methionine oxidoreductase(decarboxylating) (EC 1.3.99.22), encoded by TPY_0700 or TPY_3117 or MetaCyc_GH78_702_MONOMER or MetaCyc_GH78_3114_MONOMER. KEGG R06895.
- H(+) + 2 S-adenosyl-L-homocysteine + dihydrosirohydrochlorin ⇌ 2 S-adenosyl-L-methionine + uroporphyrinogen III(8-) in the intracellular. S-adenosyl-L-methionine:uroporphyrin-III C-methyltransferase (EC 2.1.1.107), encoded by TPY_1365. KEGG R03194.
- H(+) + S-adenosyl-L-homocysteine + cobalt-factor III ⇌ S-adenosyl-L-methionine + cobalt-sirohydrochlorin in the intracellular. S-adenosyl-L-methionine:cobalt-factor-II C20-methyltransferase (EC 2.1.1.151), encoded by TPY_1371. KEGG R05808.
- S-adenosyl-L-homocysteine + cobalt-precorrin 4 ⇌ S-adenosyl-L-methionine + cobalt-precorrin 3 in the intracellular. R05809 (EC 2.1.1.131), encoded by TPY_1366. KEGG R05809.
- H(+) + S-adenosyl-L-homocysteine + cobalt-precorrin 5 ⇌ S-adenosyl-L-methionine + cobalt-precorrin 4 in the intracellular. cobalt-precorrin-4 methyltransferase (EC 2.1.1.133), encoded by TPY_1372. KEGG R05810.
- H(+) + precorrin-3A(7-) + S-adenosyl-L-homocysteine ⇌ S-adenosyl-L-methionine + dihydrosirohydrochlorin in the intracellular. S-adenosyl-L-methionine:precorrin-4 C20-methyltransferase (EC 2.1.1.130), encoded by TPY_1371. KEGG R03948.
- 2 H(+) + precorrin-4(8-) + S-adenosyl-L-homocysteine ⇌ precorrin-3B(7-) + S-adenosyl-L-methionine in the intracellular. S-adenosyl-L-methionine:precorrin-3B C17-methyltransferase (EC 2.1.1.131), encoded by TPY_1366. KEGG R05180.
- H(+) + precorrin-5(8-) + S-adenosyl-L-homocysteine ⇌ precorrin-4(8-) + S-adenosyl-L-methionine in the intracellular. S-adenosyl-L-methionine:precorrin-4 C11 methyltransferase (EC 2.1.1.133), encoded by TPY_1372. KEGG R05181.
- 2 H(+) + S-adenosyl-L-homocysteine + cobalt-precorrin-6A ⇌ S-adenosyl-L-methionine + Cobalt-precorrin 5B in the intracellular. S-adenosyl-L-methionine:cobalt-precorrin-5B (C1)-methyltransferase (EC 2.1.1.195), encoded by TPY_1369. KEGG R07773.
- H(+) + acetaldehyde + Cobalt-precorrin 5B ⇌ 2 H(+) + H2O + cobalt-precorrin 5 in the intracellular. cobalt-precorrin 5A acylhydrolase (EC 3.7.1.12), encoded by TPY_1373. KEGG R07772.
- H(+) + NADH(2-) + sirohydrochlorin ⇌ NAD(+) + dihydrosirohydrochlorin in the intracellular. S-Adenosyl-L-methionine:uroporphyrin-III C-methyltransferase (EC 1.3.1.76, 2.1.1.107), encoded by TPY_1377. KEGG R03947.
- H(+) + cobalt-sirohydrochlorin ⇌ Co(2+) + sirohydrochlorin in the intracellular. sirohydrochlorin cobalt-lyase (EC 4.99.1.3), encoded by TPY_1364 or MetaCyc_GH78_1365_MONOMER. KEGG R05807.
- H(+) + 2 H(+) + siroheme ⇌ Fe(2+) + sirohydrochlorin in the intracellular. S-Adenosyl-L-methionine:uroporphyrin-III C-methyltransferase (EC 4.99.1.4), encoded by TPY_1377 or MetaCyc_GH78_2288_MONOMER. KEGG R02864.
- 2 H(+) + heme b ⇌ Fe(2+) + Protoporphyrin in the intracellular. protoheme ferro-lyase (protoporphyrin-forming) (EC 4.99.1.1), encoded by TPY_0402 or MetaCyc_GH78_404_MONOMER. KEGG R00310.
- 3 hydrogen peroxide + Protoporphyrin ⇌ protoporphyrinogen(2-) + 3 dioxygen in the intracellular. protoporphyrinogen-IX:oxygen oxidoreductase (EC 1.3.3.4), encoded by TPY_0403 or TPY_3050 or MetaCyc_GH78_405_MONOMER or MetaCyc_GH78_3048_MONOMER. KEGG R03222.
- 2 H(+) + dioxygen + coproporphyrinogen III(4-) ⇌ 2 CO(2) + 2 H2O + protoporphyrinogen(2-) in the intracellular. Coproporphyrinogen:oxygen oxidoreductase(decarboxylating) (EC 1.3.3.3), encoded by TPY_0700 or TPY_3117. KEGG R03220.
- 4 H(+) + uroporphyrinogen III(8-) ⇌ 4 CO(2) + coproporphyrinogen III(4-) in the intracellular. Uroporphyrinogen-III carboxy-lyase (EC 4.1.1.37), encoded by TPY_0401 or MetaCyc_GH78_403_MONOMER. KEGG R03197.
- 4 H(+) + uroporphyrinogen I ⇌ 4 CO(2) + coproporphyrinogen I in the intracellular. Uroporphyrinogen I carboxy-lyase (EC 4.1.1.37), encoded by TPY_0401 or MetaCyc_GH78_403_MONOMER. KEGG R04972.
- H(+) + O-phosphonato-L-threonine(2-) ⇌ CO(2) + (R)-1-ammoniopropan-2-yl phosphate(1-) in the intracellular. L-threonine-O-3-phosphate carboxy-lyase (EC 4.1.1.81), encoded by TPY_2787 or MetaCyc_GH78_2783_MONOMER. KEGG R06530.
- H(+) + ADP + adenosylcobinamide phosphate(1-) + phosphate ⇌ (R)-1-ammoniopropan-2-yl phosphate(1-) + ATP + adenosylcobyrate in the intracellular. adenosylcobyric acid:(R)-1-aminopropan-2-yl phosphate ligase (EC 6.3.1.10), encoded by TPY_2789. KEGG R06529.
- 4 H(+) + 4 ADP + adenosylcobyrate + 4 L-glutamate + 4 phosphate ⇌ adenosylcob(III)yrinate a,c-diamide + 4 H2O + 4 ATP + 4 L-glutamine zwitterion in the intracellular. R05225 (EC 6.3.5.10), encoded by TPY_2790 or MetaCyc_GH78_2786_MONOMER. KEGG R05225.
- 2 H2O + 2 ATP + 2 L-glutamine zwitterion + hydrogenobyrinate ⇌ 2 H(+) + 2 ADP + 2 L-glutamate + 2 phosphate + hydrogenobyrinate a,c-diamide in the intracellular. R05224 (EC 6.3.5.9), encoded by TPY_1374 or MetaCyc_GH78_1375_MONOMER or MetaCyc_GH78_2363_MONOMER or MetaCyc_GH78_3832_MONOMER. KEGG R05224.
- 2 H(+) + 2 ADP + 2 L-glutamate + 2 phosphate + cob(II)yrinic acid a,c diamide(4-) ⇌ cob(II)yrinate(6-) + 2 H2O + 2 ATP + 2 L-glutamine zwitterion in the intracellular. cobyrinate:L-glutamine amido-ligase (ADP-forming) (EC 6.3.5.11), encoded by TPY_1374. KEGG R05815.
- cob(II)yrinate(6-) ⇌ cobalt-precorrin-8X in the intracellular. R05814 (EC 5.4.1.2), encoded by TPY_1368. KEGG R05814.
- H(+) + adenosylcobinamide + ADP + phosphate ⇌ (2R)-2-hydroxypropylammonium + ATP + adenosylcobyrate in the intracellular. adenosylcobyric acid:(R)-1-aminopropan-2-ol ligase (ADP-forming) (EC 6.3.1.10), encoded by TPY_2789. KEGG R07302.
- H2O + adenosylcobinamide ⇌ (2R)-2-hydroxypropylammonium + adenosylcobyrate in the intracellular. adenosylcobinamide amidohydrolase (EC 3.5.1.90), encoded by TPY_2789. KEGG R05226.
- Protoporphyrin + 3 Menaquinol ⇌ protoporphyrinogen(2-) + 3 Menaquinone in the intracellular. protoporphyrinogen IX:menaquinone oxidoreductase (EC 1.3.5.3), encoded by TPY_0403 or TPY_3050. KEGG R09489.
- H(+) + GTP + adenosylcobinamide phosphate(1-) ⇌ diphosphate(3-) + adenosylcobinamide-GDP in the intracellular. R05222 (EC 2.7.7.62), encoded by TPY_2791. KEGG R05222.
- H(+) + GMP(3-) + adenosylcobalamin ⇌ adenosylcobinamide-GDP + alpha-ribazole in the intracellular. R05223 (EC 2.7.8.26), encoded by TPY_2788. KEGG R05223.
- H2O + 4 porphobilinogen(1-) ⇌ 4 NH4(+) + preuroporphyrinogen(8-) in the intracellular. porphobilinogen:(4-[2-carboxyethyl]-3-[carboxymethyl]pyrrol-2-yl)methyltransferase (hydrolysing) (EC 2.5.1.61, 4.2.1.24, 4.3.1.8), encoded by TPY_3579. KEGG R00084.
- H(+) + 2 H2O + porphobilinogen(1-) ⇌ 2 5-aminolevulinate in the intracellular. 5-aminolevulinate hydro-lyase (adding 5-aminolevulinate and cyclizing; porphobilinogen-forming) (EC 4.2.1.24), encoded by TPY_3577 or MetaCyc_GH78_3582_MONOMER. KEGG R00036.
- H(+) + precorrin-8X(7-) ⇌ hydrogenobyrinate in the intracellular. Precorrin 8X 11,12-methylmutase (EC 5.4.1.2), encoded by TPY_1368 or MetaCyc_GH78_1369_MONOMER. KEGG R05177.
- H(+) + alpha-ribazole 5'-phosphate(2-) + nicotinate ⇌ 5,6-dimethylbenzimidazole + nicotinate beta-D-ribonucleotide in the intracellular. Nicotinate-nucleotide:dimethylbenzimidazole phospho-D-ribosyltransferase (EC 2.4.2.21), encoded by TPY_1376 or MetaCyc_GH78_1377_MONOMER. KEGG R04148.
- H(+) + ATP + cob(I)alamin ⇌ triphosphate(4-) + adenosylcobalamin in the intracellular. ATP:cob(I)alamin Co-beta-adenosyltransferase (EC 2.5.1.17), encoded by MetaCyc_GH78_1116_MONOMER. KEGG R01492.
- H(+) + cob(I)inamide + ATP ⇌ triphosphate(4-) + adenosylcobinamide in the intracellular. ATP:cobinamide Cobeta-adenosyltransferase (EC 2.5.1.17), encoded by MetaCyc_GH78_1116_MONOMER. KEGG R07268.
- H(+) + ADP + adenosylcobinamide phosphate(1-) ⇌ ATP + adenosylcobinamide in the intracellular. R05221 (EC 2.7.1.156), encoded by TPY_2791. KEGG R05221.
- H(+) + GTP + adenosylcobinamide ⇌ H(+) + GDP(2-) + adenosylcobinamide phosphate(1-) in the intracellular. R06558 (EC 2.7.1.156), encoded by TPY_2791. KEGG R06558.